# Nucleotide metabolism - Pseudomonas lalucatii
KEGG pathway plau01232
Organism: Pseudomonas lalucatii (Prokaryotes > Bacteria > other Gammaproteobacteria > Pseudomonas)
Projected from a reference pathway through KEGG orthologs, so not all of it need apply to this organism.
Only part of this genome's gene assignments is listed here.
Class: Pathway map

Deoxyribonucleotide biosynthesis, ADP/GDP/CDP/UDP => dATP/dGTP/dCTP/dUTP (module M00053, partly present)
Step 1: ADP => dADP. dADP + Thioredoxin disulfide + H2O <=> Thioredoxin + ADP (R02017, EC 1.17.4.1). Catalysed by ribonucleoside-diphosphate reductase beta chain: I0D68_17450.
Step 2: dADP <=> dATP. ATP + dADP <=> ADP + dATP (R01137, EC 2.7.4.6). Catalysed by nucleoside-diphosphate kinase: ndk (I0D68_14890).
Step 3: New starting compound: GDP => dGDP. dGDP + Thioredoxin disulfide + H2O <=> GDP + Thioredoxin (R02019, EC 1.17.4.1). Catalysed by ribonucleoside-diphosphate reductase beta chain: I0D68_17450.
Step 4: dGDP <=> dGTP. ATP + dGDP <=> ADP + dGTP (R01857, EC 2.7.4.6). Catalysed by nucleoside-diphosphate kinase: ndk.
Step 5: New starting compound: CDP => dCDP. dCDP + Thioredoxin disulfide + H2O <=> Thioredoxin + CDP (R02024, EC 1.17.4.1). Catalysed by ribonucleoside-diphosphate reductase beta chain: I0D68_17450.
Step 6: dCDP <=> dCTP. ATP + dCDP <=> ADP + dCTP (R02326, EC 2.7.4.6). Catalysed by nucleoside-diphosphate kinase: ndk.
Step 7: New starting compound: UDP <=> dUDP. dUDP + Thioredoxin disulfide + H2O <=> Thioredoxin + UDP (R02018, EC 1.17.4.1). Catalysed by ribonucleoside-diphosphate reductase beta chain: I0D68_17450.
Step 8: dUDP <=> dUTP. ATP + dUDP <=> ADP + dUTP (R02331, EC 2.7.4.6). Catalysed by nucleoside-diphosphate kinase: ndk.

Pyrimidine ribonucleotide biosynthesis, UMP => UDP/UTP,CDP/CTP (module M00052, partly present)
Step 1: UMP <=> UDP. Reaction R00158.
Step 2: UDP <=> UTP. ATP + UDP <=> ADP + UTP (R00156, EC 2.7.4.6). Catalysed by nucleoside-diphosphate kinase: ndk.
Step 3: UTP => CTP. ATP + UTP + Ammonia <=> ADP + Orthophosphate + CTP (R00571, EC 6.3.4.2). Catalysed by CTP synthase: I0D68_15945. Alternatively: ATP + UTP + L-Glutamine + H2O <=> ADP + Orthophosphate + CTP + L-Glutamate (R00573, EC 6.3.4.2). Catalysed by CTP synthase: I0D68_15945.
Step 4: CTP <=> CDP. ATP + CDP <=> ADP + CTP (R00570, EC 2.7.4.6). Catalysed by nucleoside-diphosphate kinase: ndk.

Adenine ribonucleotide biosynthesis, IMP => ADP,ATP (module M00049, partly present)
Step 1: IMP => N6-(1,2-Dicarboxyethyl)-AMP. GTP + IMP + L-Aspartate <=> GDP + Orthophosphate + N6-(1,2-Dicarboxyethyl)-AMP (R01135, EC 6.3.4.4). Catalysed by adenylosuccinate synthase: I0D68_06860.
Step 2: N6-(1,2-Dicarboxyethyl)-AMP => AMP. Reaction R01083.
Step 3: AMP <=> ADP. ATP + AMP <=> 2 ADP (R00127, EC 2.7.4.3). Catalysed by adenylate kinase: adk (I0D68_15560).
Step 4: ADP <=> ATP. ATP + NDP <=> ADP + Nucleoside triphosphate (R00331, EC 2.7.4.6). Catalysed by nucleoside-diphosphate kinase: ndk.

Guanine ribonucleotide biosynthesis, IMP => GDP,GTP (module M00050, partly present)
Step 1: IMP => Xanthosine 5'-phosphate. Reaction R01130.
Step 2: Xanthosine 5'-phosphate => GMP. ATP + Xanthosine 5'-phosphate + Ammonia <=> AMP + Diphosphate + GMP (R01230, EC 6.3.5.2). Catalysed by GMP synthase (glutamine-hydrolysing): guaA (I0D68_14975). Alternatively: ATP + Xanthosine 5'-phosphate + L-Glutamine + H2O <=> AMP + Diphosphate + GMP + L-Glutamate (R01231, EC 6.3.5.2). Catalysed by GMP synthase (glutamine-hydrolysing): guaA.
Step 3: GMP <=> GDP. Reaction R00332.
Step 4: GDP <=> GTP. ATP + GDP <=> ADP + GTP (R00330, EC 2.7.4.6). Catalysed by nucleoside-diphosphate kinase: ndk.

Guanine ribonucleotide degradation, GMP => Urate (module M00959, partly present)
Step 1: GMP => Guanosine. GMP + H2O <=> Guanosine + Orthophosphate (R01227, EC 3.1.3.5). Catalysed by 5'-nucleotidase: I0D68_20760; 5'/3'-nucleotidase: surE (I0D68_15995).
Step 2: Guanosine <=> Guanine. Guanosine + Orthophosphate <=> Guanine + alpha-D-Ribose 1-phosphate (R02147, EC 2.4.2.1). Catalysed by purine/pyrimidine-nucleoside phosphorylase: I0D68_21095.
Step 3: Guanine => Xanthine. Reaction R01676.
Step 4: Xanthine => Urate. Xanthine + NAD+ + H2O <=> Urate + NADH + H+ (R02103, EC 1.17.1.4). Catalysed by xanthine dehydrogenase small subunit: xdhA (I0D68_21405).

Further reactions
  dUTP => dUMP. dUTP + H2O <=> dUMP + Diphosphate (R02100, EC 3.6.1.23). Catalysed by dUTP diphosphatase: dut (I0D68_08600).
  dTDP <=> dTTP. ATP + dTDP <=> ADP + dTTP (R02093, EC 2.7.4.6). Catalysed by nucleoside-diphosphate kinase: ndk.
  IMP => Inosine. IMP + H2O <=> Inosine + Orthophosphate (R01126, EC 3.1.3.5). Catalysed by 5'-nucleotidase: I0D68_20760; 5'/3'-nucleotidase: surE.
  AMP => Adenosine. AMP + H2O <=> Adenosine + Orthophosphate (R00183, EC 3.1.3.5). Catalysed by 5'-nucleotidase: I0D68_20760; 5'/3'-nucleotidase: surE.
  Inosine <=> Hypoxanthine. Inosine + Orthophosphate <=> Hypoxanthine + alpha-D-Ribose 1-phosphate (R01863, EC 2.4.2.1). Catalysed by purine/pyrimidine-nucleoside phosphorylase: I0D68_21095.
  Hypoxanthine => Xanthine. Hypoxanthine + NAD+ + H2O <=> Xanthine + NADH + H+ (R01768, EC 1.17.1.4). Catalysed by xanthine dehydrogenase small subunit: xdhA.
  AMP => Adenine. AMP + H2O <=> Adenine + D-Ribose 5-phosphate (R00182, EC 3.2.2.4). Catalysed by AMP nucleosidase: amn (I0D68_12790).
  Adenine <=> AMP. AMP + Diphosphate <=> Adenine + 5-Phospho-alpha-D-ribose 1-diphosphate (R00190, EC 2.4.2.7). Catalysed by adenine phosphoribosyltransferase: I0D68_21250.
  dGTP => Deoxyguanosine. dGTP + H2O <=> Deoxyguanosine + Triphosphate (R01856, EC 3.1.5.1). Catalysed by dGTPase: I0D68_00390.
  dGMP => Deoxyguanosine. dGMP + H2O <=> Deoxyguanosine + Orthophosphate (R01968, EC 3.1.3.5). Catalysed by 5'-nucleotidase: I0D68_20760; 5'/3'-nucleotidase: surE.
  Guanine => GMP. GMP + Diphosphate <=> Guanine + 5-Phospho-alpha-D-ribose 1-diphosphate (R01229, EC 2.4.2.22). Catalysed by xanthine phosphoribosyltransferase: I0D68_08505.
  Uracil => UMP. UMP + Diphosphate <=> Uracil + 5-Phospho-alpha-D-ribose 1-diphosphate (R00966, EC 2.4.2.9). Catalysed by uracil phosphoribosyltransferase: upp (I0D68_05135); pyrimidine operon attenuation protein / uracil phosphoribosyltransferase: pyrR (I0D68_10955).
  UMP => Uridine. UMP + H2O <=> Uridine + Orthophosphate (R00963, EC 3.1.3.5). Catalysed by 5'-nucleotidase: I0D68_20760; 5'/3'-nucleotidase: surE.
  Uridine <=> Uracil. Uridine + Orthophosphate <=> Uracil + alpha-D-Ribose 1-phosphate (R01876, EC 2.4.2.2). Catalysed by purine/pyrimidine-nucleoside phosphorylase: I0D68_21095.
  CMP => Cytidine. CMP + H2O <=> Cytidine + Orthophosphate (R00511, EC 3.1.3.5). Catalysed by 5'-nucleotidase: I0D68_20760; 5'/3'-nucleotidase: surE.
  Cytidine <=> Cytosine. Cytidine + Orthophosphate <=> Cytosine + alpha-D-Ribose 1-phosphate (R02296, EC 2.4.2.2). Catalysed by purine/pyrimidine-nucleoside phosphorylase: I0D68_21095.
  dUMP => Deoxyuridine. dUMP + H2O <=> Deoxyuridine + Orthophosphate (R02102, EC 3.1.3.5). Catalysed by 5'-nucleotidase: I0D68_20760; 5'/3'-nucleotidase: surE.
  dCMP => Deoxycytidine. dCMP + H2O <=> Deoxycytidine + Orthophosphate (R01664, EC 3.1.3.5). Catalysed by 5'-nucleotidase: I0D68_20760; 5'/3'-nucleotidase: surE.
  dCTP => dUTP. dCTP + H2O <=> dUTP + Ammonia (R02325, EC 3.5.4.13). Catalysed by dCTP deaminase: I0D68_02670.
  dTMP => Thymidine. dTMP + H2O <=> Thymidine + Orthophosphate (R01569, EC 3.1.3.5). Catalysed by 5'-nucleotidase: I0D68_20760; 5'/3'-nucleotidase: surE.
  Thymidine <=> Thymine. Thymidine + Orthophosphate <=> Thymine + 2-Deoxy-D-ribose 1-phosphate (R01570, EC 2.4.2.2). Catalysed by purine/pyrimidine-nucleoside phosphorylase: I0D68_21095.
  Adenosine <=> Adenine. Adenosine + Orthophosphate <=> Adenine + alpha-D-Ribose 1-phosphate (R01561, EC 2.4.2.1). Catalysed by purine/pyrimidine-nucleoside phosphorylase: I0D68_21095.
  Xanthine => Xanthosine 5'-phosphate. Xanthosine 5'-phosphate + Diphosphate <=> Xanthine + 5-Phospho-alpha-D-ribose 1-diphosphate (R02142, EC 2.4.2.22). Catalysed by xanthine phosphoribosyltransferase: I0D68_08505.
  Xanthosine 5'-phosphate => Xanthosine. Xanthosine 5'-phosphate + H2O <=> Xanthosine + Orthophosphate (R02719, EC 3.1.3.5). Catalysed by 5'-nucleotidase: I0D68_20760; 5'/3'-nucleotidase: surE.
  Xanthosine <=> Xanthine. Xanthosine + Orthophosphate <=> Xanthine + alpha-D-Ribose 1-phosphate (R02297, EC 2.4.2.1). Catalysed by purine/pyrimidine-nucleoside phosphorylase: I0D68_21095.
  dIDP <=> dITP. ATP + dIDP <=> ADP + dITP (R03530, EC 2.7.4.6). Catalysed by nucleoside-diphosphate kinase: ndk.
  2'-Deoxyinosine 5'-phosphate => Deoxyinosine. 2'-Deoxyinosine 5'-phosphate + H2O <=> Deoxyinosine + Orthophosphate (R12958, EC 3.1.3.5). Catalysed by 5'-nucleotidase: I0D68_20760; 5'/3'-nucleotidase: surE.
  IDP <=> ITP. ATP + IDP <=> ADP + ITP (R00722, EC 2.7.4.6). Catalysed by nucleoside-diphosphate kinase: ndk.
  dAMP <=> dADP. ATP + dAMP <=> ADP + dADP (R01547, EC 2.7.4.3). Catalysed by adenylate kinase: adk.
  dAMP => Deoxyadenosine. dAMP + H2O <=> Deoxyadenosine + Orthophosphate (R02088, EC 3.1.3.5). Catalysed by 5'-nucleotidase: I0D68_20760; 5'/3'-nucleotidase: surE.
